Unified Creole Potato Metabolic Model (oquinterol/GEMs-Phureja-Creole): Pyrimidine metabolism
Organism: an organism or community that the file does not name
59 reactions and 78 genes.
The model file names no subsystems; reactions are grouped by the subsystem or pathway that their identifiers have in BiGG, VMH, KEGG or MetaCyc, so a group may be only a fragment of its pathway.

1. UDP diphosphohydrolase, EC 3.6.1.5, 3.6.1.6
   H2O + UDP ⇌ Phosphate + 2 H+ + UMP  (cytosol)
   Genes: g121982.t1 or g124956.t1 or g124957.t1 or g188241.t1 or g188242.t1 or g188424.t1 or g28028.t1 or g28034.t1 or g29776.t1 or g29778.t1 or g29792.t1 or g29797.t1 or g69800.t1 or g70274.t1 or g86395.t1

2. ATP:nucleoside-phosphate phosphotransferase, EC 2.7.4.14, 2.7.4.22, 2.7.4.4
   ATP + H+ + UMP ⇌ ADP + UDP  (cytosol)
   Genes: g137779.t1 or g42509.t1 or g43825.t1 or g44342.t1 or g45389.t1

3. Uridine 5'-monophosphate phosphohydrolase, EC 3.1.3.5
   H2O + UMP ⇌ Phosphate + Uridine  (cytosol)
   Genes: g100644.t1 or g158420.t1 or g175809.t1 or g175811.t1 or g176709.t1 or g176712.t1 or g47753.t1 or g98183.t1 or g98184.t1 or g99399.t1 or g99404.t1

4. Uridine ribohydrolase, EC 3.2.2.3
   H2O + Uridine ⇌ Uracil + beta-D-Ribofuranose  (cytosol)
   Genes: g121103.t1 or g139081.t1 or g173244.t1 or g174099.t1 or g188418.t1 or g201435.t1 or g201436.t1 or g201437.t1 or g20299.t1 or g50327.t1 or g69398.t1

5. Orotidine-5'-phosphate carboxy-lyase, EC 4.1.1.23
   H+ + Orotidylic acid ⇌ CO2 + UMP  (cytosol)
   Genes: g187307.t1

6. UDP diphosphohydrolase, EC 3.6.1.5, 3.6.1.6
   H2O + UDP ⇌ Phosphate + 2 H+ + UMP  (g0)
   Genes: g121982.t1 or g124956.t1 or g124957.t1 or g188241.t1 or g188242.t1 or g188424.t1 or g28028.t1 or g28034.t1 or g29776.t1 or g29778.t1 or g29792.t1 or g29797.t1 or g69800.t1 or g70274.t1 or g86395.t1

7. ATP:nucleoside-diphosphate phosphatransferase, EC 2.7.4.6
   ATP + UDP ⇌ ADP + UTP  (cytosol)
   Genes: g101217.t1 or g121344.t1 or g138591.t1 or g155032.t1 or g189051.t1 or g189053.t1 or g22001.t1 or g46367.t1

8. UTP diphosphohydrolase, EC 3.6.1.15, 3.6.1.39, 3.6.1.5
   H2O + UTP ⇌ Phosphate + UDP + H+  (cytosol)
   Genes: g121982.t1 or g124956.t1 or g124957.t1 or g188241.t1 or g188242.t1 or g188424.t1 or g28028.t1 or g28034.t1 or g29776.t1 or g29778.t1 or g29792.t1 or g29797.t1 or g69800.t1 or g70274.t1 or g86395.t1

9. UTP:ammonia ligase(ADP-forming), EC 6.3.4.2
   H2O + ATP + L-Glutamine + UTP ⇌ ADP + Phosphate + L-Glutamate + CTP + 2 H+  (cytosol)
   Genes: g15825.t1 or g21048.t1 or g22954.t1

10. CTP diphosphohydrolase, EC 3.6.1.15, 3.6.1.5
   H2O + CTP ⇌ Phosphate + H+ + CDP  (cytosol)
   Genes: g121982.t1 or g124956.t1 or g124957.t1 or g188241.t1 or g188242.t1 or g188424.t1 or g28028.t1 or g28034.t1 or g29776.t1 or g29778.t1 or g29792.t1 or g29797.t1 or g69800.t1 or g70274.t1 or g86395.t1

11. ATP:CMP phosphotransferase, EC 2.7.4.14, 2.7.4.25
   ATP + CMP + H+ ⇌ ADP + CDP  (cytosol)
   Genes: g137779.t1 or g43825.t1 or g44342.t1 or g45389.t1

12. CDP diphosphohydrolase, EC 3.6.1.5, 3.6.1.6
   H2O + CDP ⇌ Phosphate + CMP + 2 H+  (cytosol)
   Genes: g121982.t1 or g124956.t1 or g124957.t1 or g188241.t1 or g188242.t1 or g188424.t1 or g28028.t1 or g28034.t1 or g29776.t1 or g29778.t1 or g29792.t1 or g29797.t1 or g69800.t1 or g70274.t1 or g86395.t1

13. ATP:nucleoside-diphosphate phosphatransferase, EC 2.7.4.6
   ATP + CDP ⇌ ADP + CTP  (cytosol)
   Genes: g101217.t1 or g121344.t1 or g138591.t1 or g155032.t1 or g189051.t1 or g189053.t1 or g22001.t1 or g46367.t1

14. ATP:nucleoside-diphosphate phosphatransferase, EC 2.7.4.6
   ATP + UDP ⇌ ADP + UTP  (d0)
   Genes: g101217.t1 or g121344.t1 or g138591.t1 or g155032.t1 or g189051.t1 or g189053.t1 or g22001.t1 or g46367.t1

15. ATP:nucleoside-diphosphate phosphatransferase, EC 2.7.4.6
   ATP + UDP ⇌ ADP + UTP  (m0)
   Genes: g101217.t1 or g121344.t1 or g138591.t1 or g155032.t1 or g189051.t1 or g189053.t1 or g22001.t1 or g46367.t1

16. ATP:nucleoside-diphosphate phosphatransferase, EC 2.7.4.6
   ATP + UDP ⇌ ADP + UTP  (n0)
   Genes: g101217.t1 or g121344.t1 or g138591.t1 or g155032.t1 or g189051.t1 or g189053.t1 or g22001.t1 or g46367.t1

17. ATP:nucleoside-diphosphate phosphatransferase, EC 2.7.4.6
   ATP + UDP ⇌ ADP + UTP  (compartment x0)
   Genes: g101217.t1 or g121344.t1 or g138591.t1 or g155032.t1 or g189051.t1 or g189053.t1 or g22001.t1 or g46367.t1

18. UTP diphosphohydrolase, EC 3.6.1.15, 3.6.1.39, 3.6.1.5
   H2O + UTP ⇌ Phosphate + UDP + H+  (g0)
   Genes: g121982.t1 or g124956.t1 or g124957.t1 or g188241.t1 or g188242.t1 or g188424.t1 or g28028.t1 or g28034.t1 or g29776.t1 or g29778.t1 or g29792.t1 or g29797.t1 or g69800.t1 or g70274.t1 or g86395.t1

19. Cytidine-5'-monophosphate phosphohydrolase, EC 3.1.3.5, 3.1.3.91
   H2O + CMP ⇌ Phosphate + Cytidine  (cytosol)
   Genes: g100644.t1 or g158420.t1 or g175809.t1 or g175811.t1 or g176709.t1 or g176712.t1 or g47753.t1 or g98183.t1 or g98184.t1 or g99399.t1 or g99404.t1

20. CTP diphosphohydrolase, EC 3.6.1.15, 3.6.1.5
   H2O + CTP ⇌ Phosphate + H+ + CDP  (g0)
   Genes: g121982.t1 or g124956.t1 or g124957.t1 or g188241.t1 or g188242.t1 or g188424.t1 or g28028.t1 or g28034.t1 or g29776.t1 or g29778.t1 or g29792.t1 or g29797.t1 or g69800.t1 or g70274.t1 or g86395.t1

21. CDP diphosphohydrolase, EC 3.6.1.5, 3.6.1.6
   H2O + CDP ⇌ Phosphate + CMP + 2 H+  (g0)
   Genes: g121982.t1 or g124956.t1 or g124957.t1 or g188241.t1 or g188242.t1 or g188424.t1 or g28028.t1 or g28034.t1 or g29776.t1 or g29778.t1 or g29792.t1 or g29797.t1 or g69800.t1 or g70274.t1 or g86395.t1

22. ATP:nucleoside-diphosphate phosphatransferase, EC 2.7.4.6
   ATP + CDP ⇌ ADP + CTP  (d0)
   Genes: g101217.t1 or g121344.t1 or g138591.t1 or g155032.t1 or g189051.t1 or g189053.t1 or g22001.t1 or g46367.t1

23. ATP:nucleoside-diphosphate phosphatransferase, EC 2.7.4.6
   ATP + CDP ⇌ ADP + CTP  (m0)
   Genes: g101217.t1 or g121344.t1 or g138591.t1 or g155032.t1 or g189051.t1 or g189053.t1 or g22001.t1 or g46367.t1

24. ATP:nucleoside-diphosphate phosphatransferase, EC 2.7.4.6
   ATP + CDP ⇌ ADP + CTP  (n0)
   Genes: g101217.t1 or g121344.t1 or g138591.t1 or g155032.t1 or g189051.t1 or g189053.t1 or g22001.t1 or g46367.t1

25. ATP:nucleoside-diphosphate phosphatransferase, EC 2.7.4.6
   ATP + CDP ⇌ ADP + CTP  (compartment x0)
   Genes: g101217.t1 or g121344.t1 or g138591.t1 or g155032.t1 or g189051.t1 or g189053.t1 or g22001.t1 or g46367.t1

26. Carbon-dioxide:L-glutamine amido-ligase (ADP-forming,, EC 6.3.5.5
   H2O + 2 ATP + L-Glutamine + H2CO3 ⇌ 2 ADP + Phosphate + L-Glutamate + 2 H+ + Carbamoylphosphate  (d0)
   Genes: g101624.t1 or g202743.t1 or g204184.t1 or g47022.t1

27. Carbamoyl-phosphate:L-aspartate carbamoyltransferase, EC 2.1.3.2
   L-Aspartate + Carbamoylphosphate ⇌ Phosphate + H+ + N-Carbamoyl-L-aspartate  (d0)

28. (S)-Dihydroorotate amidohydrolase, EC 3.5.2.3
   H2O + S-Dihydroorotate ⇌ H+ + N-Carbamoyl-L-aspartate  (d0)
   Genes: g32055.t1

29. UMP:pyrophosphate phosphoribosyltransferase, EC 2.4.2.9
   PPi + H+ + UMP ⇌ Uracil + PRPP  (d0)
   Genes: g100225.t1 or g100226.t1 or g117542.t1 or g118826.t1 or g138877.t1 or g99093.t1 or g99094.t1

30. 5,6-Dihydrouracil:NADP+ oxidoreductase, EC 1.3.1.2
   NADP + Hydrouracil ⇌ NADPH + H+ + Uracil  (d0)
   Genes: g44701.t1

31. dCMP aminohydrolase, EC 3.5.4.12
   H2O + H+ + dCMP ⇌ NH3 + dUMP  (cytosol)
   Genes: g46416.t1

32. dUTP nucleotidohydrolase, EC 3.6.1.19, 3.6.1.23
   H2O + dUTP ⇌ PPi + 2 H+ + dUMP  (cytosol)
   Genes: g22872.t1 or g23170.t1 or g68818.t1

33. 5,10-Methylenetetrahydrofolate:dUMP C-methyltransferase, EC 2.1.1.45
   5-10-Methylenetetrahydrofolate + dUMP ⇌ dTMP + Dihydrofolate  (cytosol)
   Genes: g24343.t1

34. dTDP diphosphohydrolase, EC 3.6.1.5, 3.6.1.6
   H2O + dTDP ⇌ Phosphate + 2 H+ + dTMP  (cytosol)
   Genes: g121982.t1 or g124956.t1 or g124957.t1 or g188241.t1 or g188242.t1 or g188424.t1 or g28028.t1 or g28034.t1 or g29776.t1 or g29778.t1 or g29792.t1 or g29797.t1 or g69800.t1 or g70274.t1 or g86395.t1

35. ATP:dTMP phosphotransferase, EC 2.7.4.12, 2.7.4.13, 2.7.4.9
   ATP + H+ + dTMP ⇌ ADP + dTDP  (cytosol)
   Genes: g116586.t1 or g158243.t1

36. ATP:nucleoside-diphosphate phosphatransferase, EC 2.7.4.6
   ATP + dTDP ⇌ ADP + TTP  (cytosol)
   Genes: g101217.t1 or g121344.t1 or g138591.t1 or g155032.t1 or g189051.t1 or g189053.t1 or g22001.t1 or g46367.t1

37. dTTP nucleotidohydrolase, EC 3.6.1.15, 3.6.1.39, 3.6.1.5
   H2O + TTP ⇌ Phosphate + H+ + dTDP  (cytosol)
   Genes: g121982.t1 or g124956.t1 or g124957.t1 or g188241.t1 or g188242.t1 or g188424.t1 or g28028.t1 or g28034.t1 or g29776.t1 or g29778.t1 or g29792.t1 or g29797.t1 or g69800.t1 or g70274.t1 or g86395.t1

38. Orotidine-5'-phosphate:pyrophosphate phosphoribosyltransferase, EC 2.4.2.10
   PPi + H+ + Orotidylic acid ⇌ PRPP + Orotate  (cytosol)
   Genes: g187307.t1

39. (S)-Dihydroorotate amidohydrolase, EC 3.5.2.3
   H2O + S-Dihydroorotate ⇌ H+ + N-Carbamoyl-L-aspartate  (cytosol)
   Genes: g32055.t1

40. ATP:nucleoside-diphosphate phosphatransferase, EC 2.7.4.6
   ATP + dTDP ⇌ ADP + TTP  (d0)
   Genes: g101217.t1 or g121344.t1 or g138591.t1 or g155032.t1 or g189051.t1 or g189053.t1 or g22001.t1 or g46367.t1

41. ATP:nucleoside-diphosphate phosphatransferase, EC 2.7.4.6
   ATP + dTDP ⇌ ADP + TTP  (n0)
   Genes: g101217.t1 or g121344.t1 or g138591.t1 or g155032.t1 or g189051.t1 or g189053.t1 or g22001.t1 or g46367.t1

42. ATP:nucleoside-diphosphate phosphatransferase, EC 2.7.4.6
   ATP + dTDP ⇌ ADP + TTP  (compartment x0)
   Genes: g101217.t1 or g121344.t1 or g138591.t1 or g155032.t1 or g189051.t1 or g189053.t1 or g22001.t1 or g46367.t1

43. ATP:dTMP phosphotransferase, EC 2.7.4.12, 2.7.4.13, 2.7.4.9
   ATP + H+ + dTMP ⇌ ADP + dTDP  (m0)
   Genes: g116586.t1 or g158243.t1

44. ATP:nucleoside-diphosphate phosphatransferase, EC 2.7.4.6
   ATP + dTDP ⇌ ADP + TTP  (m0)
   Genes: g101217.t1 or g121344.t1 or g138591.t1 or g155032.t1 or g189051.t1 or g189053.t1 or g22001.t1 or g46367.t1

45. dTTP nucleotidohydrolase, EC 3.6.1.15, 3.6.1.39, 3.6.1.5
   H2O + TTP ⇌ Phosphate + H+ + dTDP  (g0)
   Genes: g121982.t1 or g124956.t1 or g124957.t1 or g188241.t1 or g188242.t1 or g188424.t1 or g28028.t1 or g28034.t1 or g29776.t1 or g29778.t1 or g29792.t1 or g29797.t1 or g69800.t1 or g70274.t1 or g86395.t1

46. dTDP diphosphohydrolase, EC 3.6.1.5, 3.6.1.6
   H2O + dTDP ⇌ Phosphate + 2 H+ + dTMP  (g0)
   Genes: g121982.t1 or g124956.t1 or g124957.t1 or g188241.t1 or g188242.t1 or g188424.t1 or g28028.t1 or g28034.t1 or g29776.t1 or g29778.t1 or g29792.t1 or g29797.t1 or g69800.t1 or g70274.t1 or g86395.t1

47. 5,6-Dihydrouracil amidohydrolase, EC 3.5.2.2
   H2O + Hydrouracil ⇌ H+ + 3-Ureidopropanoate  (cytosol)
   Genes: g186271.t1 or g186273.t1 or g186595.t1

48. N-Carbamoyl-beta-alanine amidohydrolase, EC 3.5.1.6
   H2O + 2 H+ + 3-Ureidopropanoate ⇌ CO2 + NH3 + beta-Alanine  (cytosol)
   Genes: g169577.t1

49. 5,6-Dihydrouracil amidohydrolase, EC 3.5.2.2
   H2O + Hydrouracil ⇌ H+ + 3-Ureidopropanoate  (r0)
   Genes: g186271.t1 or g186273.t1 or g186595.t1

50. ATP:nucleoside-diphosphate phosphatransferase, EC 2.7.4.6
   ATP + dCDP ⇌ ADP + dCTP  (cytosol)
   Genes: g101217.t1 or g121344.t1 or g138591.t1 or g155032.t1 or g189051.t1 or g189053.t1 or g22001.t1 or g46367.t1

51. ATP:nucleoside-diphosphate phosphatransferase, EC 2.7.4.6
   ATP + dCDP ⇌ ADP + dCTP  (d0)
   Genes: g101217.t1 or g121344.t1 or g138591.t1 or g155032.t1 or g189051.t1 or g189053.t1 or g22001.t1 or g46367.t1

52. ATP:nucleoside-diphosphate phosphatransferase, EC 2.7.4.6
   ATP + dCDP ⇌ ADP + dCTP  (m0)
   Genes: g101217.t1 or g121344.t1 or g138591.t1 or g155032.t1 or g189051.t1 or g189053.t1 or g22001.t1 or g46367.t1

53. ATP:nucleoside-diphosphate phosphatransferase, EC 2.7.4.6
   ATP + dCDP ⇌ ADP + dCTP  (n0)
   Genes: g101217.t1 or g121344.t1 or g138591.t1 or g155032.t1 or g189051.t1 or g189053.t1 or g22001.t1 or g46367.t1

54. ATP:nucleoside-diphosphate phosphatransferase, EC 2.7.4.6
   ATP + dCDP ⇌ ADP + dCTP  (compartment x0)
   Genes: g101217.t1 or g121344.t1 or g138591.t1 or g155032.t1 or g189051.t1 or g189053.t1 or g22001.t1 or g46367.t1

55. ATP:nucleoside-diphosphate phosphatransferase, EC 2.7.4.6
   ATP + dUDP ⇌ ADP + dUTP  (cytosol)
   Genes: g101217.t1 or g121344.t1 or g138591.t1 or g155032.t1 or g189051.t1 or g189053.t1 or g22001.t1 or g46367.t1

56. ATP:nucleoside-diphosphate phosphatransferase, EC 2.7.4.6
   ATP + dUDP ⇌ ADP + dUTP  (d0)
   Genes: g101217.t1 or g121344.t1 or g138591.t1 or g155032.t1 or g189051.t1 or g189053.t1 or g22001.t1 or g46367.t1

57. ATP:nucleoside-diphosphate phosphatransferase, EC 2.7.4.6
   ATP + dUDP ⇌ ADP + dUTP  (m0)
   Genes: g101217.t1 or g121344.t1 or g138591.t1 or g155032.t1 or g189051.t1 or g189053.t1 or g22001.t1 or g46367.t1

58. ATP:nucleoside-diphosphate phosphatransferase, EC 2.7.4.6
   ATP + dUDP ⇌ ADP + dUTP  (n0)
   Genes: g101217.t1 or g121344.t1 or g138591.t1 or g155032.t1 or g189051.t1 or g189053.t1 or g22001.t1 or g46367.t1

59. ATP:nucleoside-diphosphate phosphatransferase, EC 2.7.4.6
   ATP + dUDP ⇌ ADP + dUTP  (compartment x0)
   Genes: g101217.t1 or g121344.t1 or g138591.t1 or g155032.t1 or g189051.t1 or g189053.t1 or g22001.t1 or g46367.t1